output_orthofinder_from_UTI89 (PaulineGHG/aucomana): genome-scale metabolic model of an organism or community that the file does not name (continued)
- phosphatidylglycerol biosynthesis I (plastidic): 2, 6
- cardiolipin biosynthesis III: 2, 6
- cardiolipin biosynthesis I: 2, 6
- phosphatidylethanolamine biosynthesis I: 2, 2
- starch degradation V: 2, 2
- phosphatidylcholine acyl editing: 2, 3
- L-phenylalanine biosynthesis III (cytosolic, plants): 2, 3
- reductive monocarboxylic acid cycle: 2, 5
- pyruvate fermentation to acetate VI: 2, 3
- pyruvate fermentation to acetate V: 2, 4
- hydrogen to fumarate electron transfer: 2, 8
- glycerol-3-phosphate to fumarate electron transfer: 2, 8
- canavanine biosynthesis: 2, 2
- phosalacine biosynthesis: 2, 1
- phosphinothricin tripeptide biosynthesis: 2, 1
- two-component alkanesulfonate monooxygenase: 2, 2
- thiamine diphosphate biosynthesis II (Bacillus): 2, 2
- thiamine diphosphate biosynthesis I (E. coli): 2, 2
- lipoate salvage II: 2, 1
- diacylglycerol and triacylglycerol biosynthesis: 2, 3
- L-phenylalanine degradation V: 2, 2
- phospholipid remodeling (phosphatidylethanolamine, yeast): 2, 3
- hypoglycin biosynthesis: 2, 5
- 1,2-propanediol biosynthesis from lactate (engineered): 2, 1
- nitrate reduction IX (dissimilatory): 2, 18
- dissimilatory sulfate reduction I (to hydrogen sufide)): 2, 5
- adenosylcobinamide-GDP salvage from cobinamide I: 2, 2
- adenosylcobinamideGDP salvage from cobinamide II: 2, 2
- urea degradation I: 2, 2
- ophthalmate biosynthesis: 2, 2
- bryostatin biosynthesis: 2, 1
- anandamide biosynthesis I: 2, 3
- succinate to chytochrome c oxidase via cytochrome c6: 2, 9
- bis(guanylyl molybdopterin) cofactor sulfurylation: 2, 2
- arsenate detoxification I: 2, 3
- phenylacetate degradation I (aerobic): 2, 2
- benzoyl-CoA degradation I (aerobic): 2, 2
- phytate degradation I: 2, 1
- trehalose biosynthesis II: 2, 2
- lipoate salvage I: 2, 1
- siroheme biosynthesis: 2, 2
- factor 430 biosynthesis: 2, 2
- cob(II)yrinate a,c-diamide biosynthesis I (early cobalt insertion): 2, 2
- bile acid biosynthesis, neutral pathway: 2, 1
- spermine and spermidine degradation I: 2, 1
- queuosine biosynthesis: 2, 2
- queuosine biosynthesis III (queuosine salvage): 2, 2
- tRNA-uridine 2-thiolation and selenation (bacteria): 2, 4
- lipid A-core biosynthesis (E. coli K-12): 2, 2
- glycerol-3-phosphate to cytochrome bo oxidase electron transfer: 2, 6
- succinate to cytochrome bd oxidase electron transfer: 2, 12
- succinate to cytochrome bo oxidase electron transfer: 2, 10
- oleate beta-oxidation (thioesterase-dependent, yeast): 2, 2
- theophylline degradation: 2, 5
- caffeine degradation III (bacteria, via demethylation): 2, 5
- succinate to cytochrome c oxidase via plastocyanin: 2, 9
- spermidine biosynthesis I: 2, 2
- assimilatory sulfate reduction III: 2, 4
- lactose and galactose degradation I: 2, 5
- trehalose biosynthesis I: 2, 2
- UDP-N-acetyl-alpha-D-mannosaminouronate biosynthesis: 2, 2
- xanthine and xanthosine salvage: 2, 2
- D-xylose degradation I: 2, 2
- L-carnitine degradation III: 1, 1
- L-malate degradation II: 1, 1
- phosphatidate biosynthesis (yeast): 1, 1
- photosynthesis light reactions: 1, 1
- formate oxidation to CO2: 1, 10
- oxalate degradation VI: 1, 10
- oxalate degradation III: 1, 10
- uracil degradation I (reductive): 1, 1
- benzoyl-CoA degradation II (anaerobic): 1, 2
- benzoyl-CoA degradation III (anaerobic): 1, 2
- ascorbate glutathione cycle: 1, 1
- ascorbate recycling (cytosolic): 1, 1
- coenzyme B/coenzyme M regeneration I (methanophenazine-dependent): 1, 1
- fructose degradation: 1, 1
- 2-oxobutanoate degradation II: 1, 1
- cyclopropane fatty acid (CFA) biosynthesis: 1, 1
- heparan sulfate biosynthesis: 1, 1
- protein O-mannosylation I (yeast): 1, 1
- protein N-glycosylation initial phase (eukaryotic): 1, 1
- protein O-mannosylation II (mammals, core M1 and core M2): 1, 1
- protein O-mannosylation III (mammals, core M3): 1, 1
- malonate decarboxylase activation: 1, 1
- quinate degradation I: 1, 1
- quinate degradation II: 1, 1
- gallate biosynthesis: 1, 1
- protein N-glycosylation processing phase (plants and animals): 1, 1
- protein N-glycosylation processing phase (yeast): 1, 1
- cellulose and hemicellulose degradation (cellulolosome): 1, 1
- (1,4)-beta-D-xylan degradation: 1, 1
- arsenate detoxification III (mycothiol): 1, 1
- arsenate detoxification II: 1, 1
- roxarsone degradation I: 1, 1
- 2-methylcitrate cycle II: 1, 1
- trans-4-hydroxy-L-proline degradation I: 1, 1
- 8-amino-7-oxononanoate biosynthesis III: 1, 2
- 2-aminoethylphosphonate degradation I: 1, 2
- sulfoacetaldehyde degradation IV: 1, 2
- triethylamine degradation: 1, 2
- 2-hydroxypenta-2,4-dienoate degradation: 1, 2
- cis-genanyl-CoA degradation: 1, 1
- ethanol degradation III: 1, 1
- acetate conversion to acetyl-CoA: 1, 1
- glycine degradation (Stickland reaction): 1, 2
- pyruvate fermentation to (R)-acetoin I: 1, 6
- pyruvate fermentation to (R)-acetoin II: 1, 6
- ethylmalonyl-CoA pathway: 1, 4
- polyhydroxybutanoate biosynthesis: 1, 4
- ketolysis: 1, 4
- ketogenesis: 1, 4
- jadomycin biosynthesis: 1, 4
- fatty acid biosynthesis initiation (type I): 1, 4
- phosphate acquisition: 1, 3
- alkane biosynthesis I: 1, 1
- 4-aminobenzoate biosynthesis II: 1, 1
- adenine and adenosine salvage II: 1, 1
- menaquinol-8 biosynthesis: 1, 1
- PWY-8072: 1, 2
- ansatrienin biosynthesis: 1, 2
- L-alanine degradation I: 1, 2
- pyruvate fermentation to ethanol II: 1, 5
- acetaldehyde biosynthesis I: 1, 5
- plasmalogen biosynthesis I (aerobic): 1, 1
- allantoin degradation to ureidoglycolate I (urea producing): 1, 1
- melibiose degradation: 1, 2
- putrescine degradation IV: 1, 3
- putrescine degradation V: 1, 3
- putrescine degradation I: 1, 3
- adenosine nucleotides degradation III: 1, 1
- acridone alkaloid biosynthesis: 1, 2
- 4-hydroxy-2(1H)-quinolone biosynthesis: 1, 2
- arginine dependent acid resistance: 1, 2
- putrescine biosynthesis II: 1, 2
- L-arginine degradation IV (arginine decarboxylase/agmatine deiminase pathway): 1, 2
- parathion degradation: 1, 1
- L-asparagine biosynthesis II: 1, 2
- L-asparagine biosynthesis I: 1, 1
- L-aspartate degradation I: 1, 4
- L-aspartate biosynthesis: 1, 4
- L-asparagine degradation I: 1, 3
- beta-alanine biosynthesis III: 1, 1
- ATP biosynthesis: 1, 12
- glycine betaine biosynthesis II (Gram-positive bacteria): 1, 3
- glycine betaine biosynthesis I (Gram-negative bacteria): 1, 3
- glycine betaine biosynthesis III (plants): 1, 3
- choline degradation IV: 1, 3
- choline degradation I: 1, 3
- kojibiose degradation: 1, 1
- trehalose degradation III: 1, 1
- anteiso-branched-chain fatty acid biosynthesis: 1, 1
- L-isoleucine degradation II: 1, 1
- L-leucine degradation III: 1, 1
- L-leucine degradation IV (Stickland reaction): 1, 1
- odd iso-branched-chain fatty acid biosynthesis: 1, 1
- L-leucine degradation I: 1, 1
- even iso-branched-chain fatty acid biosynthesis: 1, 1
- L-valine degradation II: 1, 1
- 3-chlorocatechol degradation II (ortho): 1, 2
- 4-chlorocatechol degradation: 1, 2
- methanol oxidation to formaldehyde IV: 1, 2
- cellulose biosynthesis: 1, 2
- salinosporamide A biosynthesis: 1, 2
- bacilysin biosynthesis: 1, 2
- L-tyrosine biosynthesis II: 1, 2
- L-phenylalanine biosynthesis II: 1, 2
- L-tyrosine biosynthesis III: 1, 2
- cobalamin salvage (eukaryotic): 1, 2
- UTP and CTP dephosphorylation II: 1, 1
- pyrimidine nucleobases salvage II: 1, 1
- arsenite to oxygen electron transfer (via azurin): 1, 2
- arsenite oxidation I (respiratory): 1, 2
- D-arabinose degradation II: 1, 1
- alginate degradation: 1, 2
- anguibactin biosynthesis: 1, 3
- vibriobactin biosynthesis: 1, 3
- acinetobactin biosynthesis: 1, 3
- bacillibactin biosynthesis: 1, 3
- phosphatidate metabolism, as a signaling molecule: 1, 2
- 1,4-dichlorobenzene degradation: 1, 2
- NADH to dimethyl sulfoxide electron transfer: 1, 4
- L-alanine degradation II (to D-lactate): 1, 2
- PWY-8274: 1, 2
- PWY-8188: 1, 2
- vancomycin resistance I: 1, 2
- demethylmenaquinol-8 biosynthesis I: 1, 1
- pyrimidine deoxyribonucleotides dephosphorylation: 1, 1
- fatty acid beta-oxidation III (unsaturated, odd number): 1, 1
- colibactin biosynthesis: 1, 3
- shinorine biosynthesis: 1, 3
- formate to trimethylamine N-oxide electron transfer: 1, 5
- methanogenesis from H2 and CO2: 1, 1
- methyl-coenzyme M oxidation to CO2: 1, 1
- stellatic acid biosynthesis: 1, 1
- methyl phomopsenoate biosynthesis: 1, 1
- sucrose degradation I (sucrose phosphotransferase): 1, 1
- sucrose degradation VII (sucrose 3-dehydrogenase): 1, 1
- nicotine degradation I (pyridine pathway): 1, 1
- 4-aminobutanoate degradation I: 1, 1
- 4-aminobutanoate degradation II: 1, 1
- D-galactarate degradation II: 1, 1
- GDP-N-formyl-alpha-D-perosamine biosynthesis: 1, 1
- GDP-D-perosamine biosynthesis: 1, 1
- PWY-8225: 1, 1
- GDP-6-deoxy-D-talose biosynthesis: 1, 1
- GDP-D-rhamnose biosynthesis: 1, 1
- GDP-mycosamine biosynthesis: 1, 1
- GDP-L-colitose biosynthesis: 1, 1
- 2-O-alpha-mannosyl-D-glycerate degradation: 1, 2
- Salmonella enterica serotype O:6,7 O antigen biosynthesis: 1, 1
- Escherichia coli serotype O:183/Shigella boydii serotype O:10 O antigen biosynthesis: 1, 1
- Escherichia coli serotype O:77/Salmonella enterica serotype O:6,14 O antigen biosynthesis: 1, 1
- Escherichia coli serotype O:107 O antigen biosynthesis: 1, 1
- Escherichia coli serotype O:55/Salmonella enterica serotype O:50 O antigen biosynthesis: 1, 1
- Escherichia coli serotype O:111/Salmonella enterica serotype O:35 O antigen biosynthesis: 1, 1
- Escherichia coli serotype O:117 O antigen biosynthesis: 1, 1
- Escherichia coli serotype O:177 O antigen biosynthesis: 1, 1
- Escherichia coli serotype O:86 O antigen biosynthesis: 1, 1
- Escherichia coli serotype O:127 O antigen biosynthesis: 1, 1
- Salmonella enterica serotype O:18 O antigen biosynthesis: 1, 1
- Escherichia coli serotype O:15 O antigen biosynthesis: 1, 1
- Escherichia coli serotype O:169 O antigen biosynthesis: 1, 1
- Escherichia coli serotype O:149/Shigella boydii serotype O1 O antigen biosynthesis: 1, 1
- Escherichia coli serotype O:9a O antigen biosynthesis: 1, 1
- Escherichia coli serotype O:21/Salmonella enterica serotype O:38 O antigen biosynthesis: 1, 1
- Escherichia coli serotype O:51/Salmonella enterica serotype O:57 O antigen biosynthesis: 1, 1
- Escherichia coli serotype O:8 O antigen biosynthesis: 1, 1
- Escherichia coli serotype O:56 O antigen biosynthesis: 1, 1
- Escherichia coli serotype O:128 O antigen biosynthesis: 1, 1
- Escherichia coli serotype O:152 O antigen biosynthesis: 1, 1
- Escherichia coli serotype O:157/Salmonella enterica serotype O:30 O antigen biosynthesis: 1, 1
- Escherichia coli serotype O:50 O antigen biosynthesis: 1, 1
- Escherichia coli serotype O:49 O antigen biosynthesis: 1, 1
- Salmonella enterica serotype O:13 O antigen biosynthesis: 1, 1
- Escherichia coli serotype O:7 O antigen biosynthesis: 1, 1
- Shigella boydii serotype 6 O antigen biosynthesis: 1, 1
- Escherichia coli serotype O:71/Salmonella enterica serotype O:28ac O antigen biosynthesis: 1, 1
- Escherichia coli serotype O:52 O antigen biosynthesis: 1, 1
- Escherichia coli serotype O:2 O antigen biosynthesis: 1, 1
- Escherichia coli serotype O:104 O antigen biosynthesis: 1, 1
- Escherichia coli serotype O:9 O antigen biosynthesis: 1, 1
- Salmonella enterica serotype O:39 O antigen biosynthesis: 1, 1
- superpathway of glycolysis and the Entner-Doudoroff pathway: 1, 1
- D-glucarate degradation II: 1, 2
- D-gluconate degradation: 1, 1
- L-idonate degradation: 1, 1
- sorbitol biosynthesis II: 1, 1
- L-glutamate degradation X: 1, 1
- L-glutamate biosynthesis II: 1, 1
- L-glutamine degradation II: 1, 5
- L-asparagine biosynthesis III (tRNA-dependent): 1, 14
- L-glutamine degradation I: 1, 14
- glutaminyl-tRNAgln biosynthesis via transamidation: 1, 14
- L-glutamine biosynthesis I: 1, 1
- ammonia assimilation cycle I: 1, 1
- ammonia assimilation cycle II: 1, 1
- homoglutathione biosynthesis: 1, 1
- ergothioneine biosynthesis I (bacteria): 1, 1
- L-glutamate degradation IX (via 4-aminobutanoate): 1, 2
- L-glutamate biosynthesis III: 1, 6
- glycerol degradation V: 1, 1
- ethylene glycol degradation: 1, 1
- glycolate and glyoxylate degradation III: 1, 1
- glycine biosynthesis I: 1, 1
- glycine betaine degradation II (mammalian): 1, 1
- glutathionylspermidine biosynthesis: 1, 1
- preQ0 biosynthesis: 1, 2
- guanine and guanosine salvage III: 1, 1
- 6-hydroxymethyl-dihydropterin diphosphate biosynthesis V (Pyrococcus): 1, 1
- acyl carrier protein activation: 1, 2
- L-methionine salvage from L-homocysteine: 1, 2
- hydrogen production III: 1, 5
- hydrogen production VIII: 1, 5
- 4-hydroxymandelate degradation: 1, 1
- mono-trans, poly-cis decaprenyl phosphate biosynthesis: 1, 1
- salicylate biosynthesis I: 1, 2
- CMP-8-amino-3,8-dideoxy-D-manno-octulosonate biosynthesis: 1, 1
- 2-deoxy-D-glucose 6-phosphate degradation: 1, 1
- lactose degradation II: 1, 3
- CMP-legionaminate biosynthesis I: 1, 1
- L-rhamnose degradation II: 1, 1
- L-lactaldehyde degradation (aerobic): 1, 1
- methylglyoxal degradation V: 1, 1
- L-lactaldehyde degradation (anaerobic): 1, 1
- PWY0-1601: 1, 2
- desferrioxamine E biosynthesis: 1, 2
- bisucaberin biosynthesis: 1, 2
- desferrioxamine B biosynthesis: 1, 2
- aminopropylcadaverine biosynthesis: 1, 2
- lupanine biosynthesis: 1, 2
- mupirocin biosynthesis: 1, 1
- fatty acid biosynthesis (plant mitochondria): 1, 1
- D-xylose degradation IV: 1, 2
- L-arabinose degradation IV: 1, 2
- mandelate degradation I: 1, 1
- mannitol degradation I: 1, 1
- mannitol degradation II: 1, 1
- PWY3O-1743: 1, 1
- mannitol biosynthesis: 1, 1
- L-cysteine degradation III: 1, 1
- L-histidine degradation III: 1, 1
- conversion of succinate to propanoate: 1, 1
- propanoyl CoA degradation I: 1, 1
- S-methyl-5'-thioadenosine degradation IV: 1, 1
- S-methyl-5'-thioadenosine degradation I: 1, 1
- catechol degradation to beta-ketoadipate: 1, 1
- myo-inositol biosynthesis: 1, 1
- mitochondrial NADPH production (yeast): 1, 1
- PWY-8148: 1, 1
- N-acetylneuraminate and N-acetylmannosamine degradation I: 1, 1
- aldoxime degradation: 1, 1
- nitrifier denitrification: 1, 1
- nitrate reduction VII (denitrification): 1, 1
- nitrite-dependent anaerobic methane oxidation: 1, 1
- ammonia oxidation II (anaerobic): 1, 1
- nitrogen fixation I (ferredoxin): 1, 1
- L-ornithine degradation II (Stickland reaction): 1, 1
- putrescine biosynthesis III: 1, 3
- superpathway of ornithine degradation: 1, 3
- methylgallate degradation: 1, 2
- syringate degradation: 1, 2
- protocatechuate degradation I (meta-cleavage pathway): 1, 2
- chloramphenicol biosynthesis: 1, 2
- phosphopantothenate biosynthesis II: 1, 2
- superpathway of coenzyme A biosynthesis III (mammals): 1, 2
- Methanobacterium thermoautotrophicum biosynthetic metabolism: 1, 1
- D-sorbitol biosynthesis I: 1, 1
- sucrose biosynthesis III: 1, 1
- sulfoacetaldehyde degradation I: 1, 2
- sulfolactate degradation II: 1, 2
- superpathway of phospholipid biosynthesis II (plants): 1, 1
- 3-phosphoinositide degradation: 1, 1
- CDP-6-deoxy-D-gulose biosynthesis: 1, 1
- starch degradation III: 1, 1
- phospholipases: 1, 1
- 3-dimethylallyl-4-hydroxybenzoate biosynthesis: 1, 1
- (S)-propane-1,2-diol degradation: 1, 2
- PRPP biosynthesis: 1, 1
- 4-amino-2-methyl-5-diphosphomethylpyrimidine biosynthesis: 1, 1
- hydroxymethylpyrimidine salvage: 1, 1
- pyruvate fermentation to acetate VII: 1, 1
- pyruvate fermentation to acetate I: 1, 1
- PWY-8189: 1, 1
- pyruvate fermentation to acetate III: 1, 1
- PWY-8275: 1, 1
- superpathway of glycolysis, pyruvate dehydrogenase, TCA, and glyoxylate bypass: 1, 2
- pentose phosphate pathway (oxidative branch) II: 1, 2
- L-glutamate degradation XI (reductive Stickland reaction): 1, 3
- succinate fermentation to butanoate: 1, 3
- acrylonitrile degradation I: 1, 3
- adenosylcobinamide-GDP biosynthesis from cobyrinate a,c-diamide: 1, 1
- NADH to fumarate electron transfer: 1, 4
- flavin biosynthesis IV (mammalian): 1, 1
- roseoflavin biosynthesis: 1, 1
- ribose phosphorylation: 1, 2
- autoinducer AI-2 biosynthesis I: 1, 1
- autoinducer AI-2 biosynthesis II (Vibrio): 1, 1
- putrescine degradation III: 1, 1
- L-phenylalanine degradation IV (mammalian, via side chain): 1, 5
- L-phenylalanine degradation III: 1, 5
- L-phenylalanine degradation II (anaerobic): 1, 5
- L-phenylalanine degradation VI (Stickland reaction): 1, 5
- D-myo-inositol (1,4,5)-trisphosphate degradation: 1, 1
- thymine degradation: 1, 1
- 8-amino-7-oxononanoate biosynthesis I: 1, 2
- 8-amino-7-oxononanoate biosynthesis IV: 1, 2
- 8-amino-7-oxononanoate biosynthesis II: 1, 2
- (R)-cysteate degradation: 1, 4
- coenzyme M biosynthesis II: 1, 4
- sulfolactate degradation III: 1, 4
- acetan biosynthesis: 1, 1
- xanthan biosynthesis: 1, 1
- hydrogen production V: 1, 8
- superpathway of photosynthetic hydrogen production: 1, 1
- 1,4-dihydroxy-6-naphthoate biosynthesis II: 1, 1
- tRNA methylation (yeast): 1, 1
- starch degradation II: 1, 1
- thiamine diphosphate biosynthesis III (Staphylococcus): 1, 1
- selenate reduction: 1, 1
- heptadecane biosynthesis: 1, 1
- tunicamycin biosynthesis: 1, 1
- indole glucosinolate activation (herbivore attack): 1, 1
- indole-3-acetate biosynthesis V (bacteria and fungi): 1, 1
- ethylene biosynthesis II (microbes): 1, 1
- L-proline degradation I: 1, 1
- baicalein degradation (hydrogen peroxide detoxification): 1, 1
- L-serine degradation: 1, 3
- 2-chloroacrylate degradation I: 1, 1
- Rapoport-Luebering glycolytic shunt: 1, 2
- D-serine degradation: 1, 1
- glycerol-3-phosphate to hydrogen peroxide electron transport: 1, 4
- nitrate reduction I (denitrification): 1, 1
- D-arginine degradation: 1, 1
- starch degradation I: 1, 2
- ursodeoxycholate biosynthesis (bacteria): 1, 1
- protein N-glycosylation (Haloferax volcanii): 1, 1
- L-cysteine biosynthesis II (tRNA-dependent): 1, 2
- phylloquinol biosynthesis: 1, 1
- triclosan resistance: 1, 1
- echinomycin and triostin A biosynthesis: 1, 2
- matairesinol biosynthesis: 1, 1
- sesamin biosynthesis: 1, 1
- justicidin B biosynthesis: 1, 1
- cholesterol degradation to androstenedione II (cholesterol dehydrogenase): 1, 1
- cholesterol degradation to androstenedione III (anaerobic): 1, 1
- sulfur oxidation IV (intracellular sulfur): 1, 3
- superpathway of tetrathionate reduction (Salmonella typhimurium): 1, 3
- superpathway of thiosulfate metabolism (Desulfovibrio sulfodismutans): 1, 3
- Arg/N-end rule pathway (eukaryotic): 1, 1
- dimethyl sulfide degradation II (oxidation): 1, 1
- lupulone and humulone biosynthesis: 1, 1
- colupulone and cohumulone biosynthesis: 1, 1
- adlupulone and adhumulone biosynthesis: 1, 1
- sulfide oxidation IV (metazoa): 1, 2
- petrobactin biosynthesis: 1, 2
- vitamin K-epoxide cycle: 1, 1
- cyanuric acid degradation II: 1, 1
- cyanuric acid degradation I: 1, 1
- cellulose degradation II (fungi): 1, 2
- chlorpyrifos degradation: 1, 1
- pectin degradation I: 1, 1
- cytochrome c biogenesis (system I type): 1, 1
- cytidylyl molybdenum cofactor sulfurylation: 1, 1
- cyanophycin metabolism: 1, 1
- xanthommatin biosynthesis: 1, 1
- 24-epi-campesterol, fucosterol, and clionasterol biosynthesis (diatoms): 1, 1
- phytosterol biosynthesis (plants): 1, 1
- trehalose biosynthesis V: 1, 1
- beta-alanine biosynthesis IV: 1, 1
- beta-alanine biosynthesis I: 1, 1
- gamma-glutamyl cycle: 1, 1
- sterculate biosynthesis: 1, 1
- glycogen biosynthesis II (from UDP-D-Glucose): 1, 1
- 2-oxoisovalerate decarboxylation to isobutanoyl-CoA: 1, 1
- wax esters biosynthesis II: 1, 2
- alkane biosynthesis II: 1, 2
- long chain fatty acid ester synthesis (engineered): 1, 2
- long-chain fatty acid activation: 1, 2
- oleate beta-oxidation (isomerase-dependent, yeast): 1, 1
- galactosylcyclitol biosynthesis: 1, 1
- aromatic biogenic amine degradation (bacteria): 1, 1
- 4-hydroxyphenylacetate degradation: 1, 1
- betanidin degradation: 1, 1
- methyl parathion degradation: 1, 1
- paraoxon degradation: 1, 1
- diethylphosphate degradation: 1, 1
- isopropylamine degradation: 1, 2
- itaconate degradation: 1, 1
- octaprenyl diphosphate biosynthesis: 1, 1
- di-trans,poly-cis-undecaprenyl phosphate biosynthesis: 1, 1
- menaquinol-7 biosynthesis: 1, 1
- menaquinol-6 biosynthesis: 1, 1
- dibenzothiophene desulfurization: 1, 1
- oleate biosynthesis IV (anaerobic): 1, 1
- sphingosine and sphingosine-1-phosphate metabolism: 1, 2
- ceramide and sphingolipid recycling and degradation (yeast): 1, 2
- stearate biosynthesis I (animals and fungi): 1, 2
- linoleate biosynthesis II (animals): 1, 2
- oleate biosynthesis I (plants): 1, 2
- (5Z)-dodecenoate biosynthesis I: 1, 1
- dimethylsulfoniopropanoate biosynthesis II (Spartina): 1, 1
- dimethylsulfoniopropanoate biosynthesis I (Wollastonia): 1, 1
- arsenate detoxification III: 1, 2
- arsenic detoxification (yeast): 1, 2
- arsenic detoxification (plants): 1, 2
- 3,5-dichlorocatechol degradation: 1, 2
- 3-chlorocatechol degradation I (ortho): 1, 2
- 4,5-dichlorocatechol degradation: 1, 2
- 3,4,6-trichlorocatechol degradation: 1, 2
- CMP-N-acetylneuraminate biosynthesis I (eukaryotes): 1, 1
- oxalate degradation II: 1, 1
- DIBOA-glucoside biosynthesis: 1, 2
- guanylyl molybdenum cofactor biosynthesis: 1, 2
- taurine degradation IV: 1, 1
- L-alanine biosynthesis III: 1, 2
- molybdopterin biosynthesis: 1, 2
- tRNA-uridine 2-thiolation (mammalian mitochondria): 1, 2
- tRNA-uridine 2-thiolation (yeast mitochondria): 1, 2
- tRNA-uridine 2-thiolation (cytoplasmic): 1, 2
- tRNA-uridine 2-thiolation (thermophilic bacteria): 1, 2
- methanol oxidation to carbon dioxide: 1, 8
- nitrate reduction VIII (dissimilatory): 1, 14
- hydrogen oxidation I (aerobic): 1, 1
- GDP-D-glycero-alpha-D-manno-heptose biosynthesis: 1, 1
- candicidin biosynthesis: 1, 2
- lipoate biosynthesis and incorporation II: 1, 1
- cyanate degradation: 1, 3
- muropeptide degradation: 1, 1
- hydrogen to trimethylamine N-oxide electron transfer: 1, 4
- pyruvate to cytochrome bd oxidase electron transfer: 1, 4
- NADH to cytochrome bd oxidase electron transfer II: 1, 4
- proline to cytochrome bo oxidase electron transfer: 1, 2
- D-lactate to cytochrome bo oxidase electron transfer: 1, 2
- NADH to cytochrome bo oxidase electron transfer II: 1, 2
- pyruvate to cytochrome bo oxidase electron transfer: 1, 2
- pseudouridine degradation: 1, 11
- cis-zeatin biosynthesis: 1, 1
- glucose degradation (oxidative): 1, 1
- alkylnitronates degradation: 1, 2
- chitobiose degradation: 1, 5
- nitrate reduction VIIIb (dissimilatory): 1, 14
- glutathione-glutaredoxin redox reactions: 1, 3
- lipoate biosynthesis and incorporation I: 1, 1
- succinate to plastoquinol oxidase: 1, 8
- ergosterol biosynthesis I: 1, 1
- leukotriene biosynthesis: 1, 1
- indole-3-acetate biosynthesis III (bacteria): 1, 3
- indole-3-acetate biosynthesis IV (bacteria): 1, 3
- L-methionine degradation I (to L-homocysteine): 1, 1
- 2'-deoxymugineic acid phytosiderophore biosynthesis: 1, 1
- ethylene biosynthesis I (plants): 1, 1
- S-adenosyl-L-methionine biosynthesis: 1, 1
- spermine biosynthesis: 1, 1
- sedoheptulose bisphosphate bypass: 1, 2
- N-3-oxalyl-L-2,3-diaminopropanoate biosynthesis: 1, 1
- D-cycloserine biosynthesis: 1, 1
- D-sorbitol degradation II: 1, 1
- L-sorbose degradation: 1, 1
- assimilatory sulfate reduction II: 1, 2
- sulfite oxidation III: 1, 2
- ethylene biosynthesis III (microbes): 1, 3
- thiamine salvage I: 1, 1
- thiamine diphosphate biosynthesis IV (eukaryotes): 1, 1
- acyl-CoA hydrolysis: 1, 2
- thioredoxin pathway: 1, 1
- thiosulfate disproportionation IV (rhodanese): 1, 2
- L-threonine degradation V: 1, 4
- aminopropanol phosphate biosynthesis II: 1, 1
- L-threonine degradation III (to methylglyoxal): 1, 1
- glycine biosynthesis IV: 1, 1
- trehalose biosynthesis III: 1, 1
- L-tryptophan degradation XIII (Stickland reaction): 1, 5
- indole-3-acetate biosynthesis VI (bacteria): 1, 5
- L-tryptophan degradation IV (via indole-3-lactate): 1, 5
- L-tryptophan degradation VIII (to tryptophol): 1, 5
- L-tyrosine degradation V (Stickland reaction): 1, 5
- L-tyrosine degradation III: 1, 5
- rosmarinic acid biosynthesis I: 1, 5
- (S)-reticuline biosynthesis I: 1, 5
- L-tyrosine degradation I: 1, 5
- 4-hydroxyphenylpyruvate biosynthesis: 1, 5
- L-tyrosine degradation IV (to 4-methylphenol): 1, 5
- L-tyrosine degradation II: 1, 5
- atromentin biosynthesis: 1, 5
- 4-hydroxybenzoate biosynthesis I (eukaryotes): 1, 5
- colanic acid building blocks biosynthesis: 1, 3
- superpathway of UDP-glucose-derived O-antigen building blocks biosynthesis: 1, 3
- UDP-alpha-D-galactose biosynthesis: 1, 3
- mycolyl-arabinogalactan-peptidoglycan complex biosynthesis: 1, 3
- UDP-alpha-D-glucuronate biosynthesis (from UDP-glucose): 1, 1
- teichuronic acid biosynthesis (B. subtilis 168): 1, 1
- pyrimidine nucleobases salvage I: 1, 1
- allantoin degradation to glyoxylate II: 1, 1
- heme b biosynthesis IV (Gram-positive bacteria): 1, 1
- xylitol degradation: 1, 1
- D-arabitol degradation: 1, 1